ModelinRefCondition_fmettrna (SystemsBioinformatics/cbmpy): Carotenoid biosynthesis
Organism: an organism or community that the file does not name
13 reactions.
The model file names no subsystems; reactions are grouped by the subsystem or pathway that their identifiers have in BiGG, VMH, KEGG or MetaCyc, so a group may be only a fragment of its pathway.

1. Geranylgeranyl-diphosphate_geranylgeranyl-diphosphate geranylgeranyltransferase (PHYTES), EC 2.5.1.32, 2.5.1.99
   2 Geranylgeranyl diphosphate => Diphosphate + Prephytoene diphosphate  (cytosol)

2. prephytoene diphosphate_geranylgeranyl-diphosphategeranylgeranyltransferase (PHYTES2)
   Prephytoene diphosphate => Diphosphate + Phytoene  (cytosol)

3. Phytoene dehydrogenase (PHYTEDH1)
   NAD+ + Phytoene => H+ + NADH + Phytofluene  (cytosol)

4. Phytofluene dehydrogenase(2) (PHYTFDH2)
   NADP+ + Phytofluene => H+ + NADPH + zeta-Carotene  (cytosol)

5. zeta-carotene desaturase (ZCAROTDH1)
   H+ + O2 + NADPH + zeta-Carotene => 2 H2O + NADP+ + Neurosporene  (cytosol)

6. zeta-carotene desaturase(2) (ZCAROTDH2)
   H+ + O2 + NADPH + Neurosporene => 2 H2O + NADP+ + Lycopene  (cytosol)

7. Lycopene cyclase (LYCOPC), EC 5.5.1.19
   Lycopene => gamma-Carotene  (cytosol)

8. gamma carotene bcyclase (GCATENEC), EC 5.5.1.19
   gamma-Carotene => beta-Carotene  (cytosol)

9. beta-carotene ketolase (BCAROKE), EC 1.13.99, 1.14.99
   O2 + beta-Carotene => H2O + Echinenone  (cytosol)

10. beta-carotene hydroxylase (BCAROHX)
   H+ + O2 + NADPH + beta-Carotene => H2O + NADP+ + beta-Cryptoxanthin  (cytosol)

11. beta-carotene hydroxylase (BCAROHX2)
   H+ + O2 + NADPH + beta-Cryptoxanthin => H2O + NADP+ + Zeaxanthin  (cytosol)

12. Phytofluene dehydrogenase (PHYTFDH1)
   NAD+ + Phytofluene => H+ + NADH + zeta-Carotene  (cytosol)

13. Phytoene dehydrogenase(2) (PHYTEDH2)
   NADP+ + Phytoene => H+ + NADPH + Phytofluene  (cytosol)